One subsystem of Gut microbiome atlas model msp_0205, a genome-scale metabolic model of Firmicutes bacterium CAG:124 (metagenomic species pangenome msp_0205): 15 reactions.
The model file names no subsystems; reactions are grouped by the subsystem or pathway that their identifiers have in BiGG, VMH, KEGG or MetaCyc, so a group may be only a fragment of its pathway.

reaction | equation | compartment | EC | gene rule | PMID
Hexosaminidase | H2O + Chitobiose → 2 N-Acetyl-D-glucosamine | cytosol | 3.2.1.52 | - | -
N-Acetylneuraminate pyruvate-lyase | Neu5Ac ⇌ Pyruvate + N-Acetyl-D-mannosamine | cytosol | 4.1.3.3 | - | -
N-Acetyl-D-glucosamine-6-phosphate amidohydrolase | H2O + N-Acetyl-D-glucosamine 6-phosphate → Acetate + D-Glucosamine phosphate | cytosol | 3.5.1.25 | - | -
D-Glucosamine-6-phosphate ketol-isomerase(deaminating) | H2O + D-Glucosamine phosphate ⇌ NH3 + D-fructose-6-phosphate | cytosol | 3.5.99.6 | - | -
D-Glucosamine 1-phosphate 1,6-phosphomutase | D-Glucosamine1-phosphate ⇌ D-Glucosamine phosphate | cytosol | 5.4.2.10, 5.4.2.2 | - | -
CDP-4-dehydro-3,6-dideoxy-D-glucose:NAD+ 3-oxydoreductase | NADH + H+ + CDP-4-dehydro-6-deoxy-D-glucose → H2O + NAD + CDP-4-dehydro-3,6-dideoxy-D-glucose | cytosol | 1.17.1.1 | - | -
CDP-4-dehydro-3,6-dideoxy-D-glucose:NADP+ 3-oxydoreductase | NADPH + H+ + CDP-4-dehydro-6-deoxy-D-glucose → H2O + NADP + CDP-4-dehydro-3,6-dideoxy-D-glucose | cytosol | 1.17.1.1 | - | -
Acetyl-CoA:D-glucosamine-1-phosphate N-acetyltransferase | Acetyl-CoA + D-Glucosamine1-phosphate → CoA + H+ + N-Acetyl-D-glucosamine1-phosphate | cytosol | 2.3.1.157, 2.3.1.4 | - | -
UTP:N-acetyl-alpha-D-glucosamine-1-phosphate uridylyltransferase | UTP + N-Acetyl-D-glucosamine1-phosphate ⇌ PPi + UDP-N-acetylglucosamine | cytosol | 2.7.7.23 | - | -
UDP-N-acetyl-D-glucosamine 2-epimerase | UDP-N-acetylglucosamine ⇌ UDP-N-acetyl-D-mannosamine | cytosol | 5.1.3.14 | - | -
rxn01953 | H2O + UDP-N-acetyl-D-mannosamine → UDP + N-Acetyl-D-mannosamine | cytosol | 3.1.4.-, 5.1.3.14 | - | -
UDP-N-acetyl-D-mannosamine:NAD+ 1-oxidoreductase | H2O + 2 NAD + UDP-N-acetyl-D-mannosamine → 2 NADH + 3 H+ + UDP-N-acetyl-D-mannosaminouronate | cytosol | 1.1.1.- | - | -
Phosphoenolpyruvate:UDP-N-acetyl-D-glucosamine | UDP-N-acetylglucosamine + Phosphoenolpyruvate ⇌ Phosphate + H+ + UDP-N-acetylglucosamine enolpyruvate | cytosol | 2.5.1.7 | - | -
UDP-N-acetylmuramate:NADP+ oxidoreductase | NADH + H+ + UDP-N-acetylglucosamine enolpyruvate → NAD + UDP-MurNAc | cytosol | 1.1.1.158 | - | -
UDP-N-acetylmuramate:NADP+ oxidoreductase | NADPH + H+ + UDP-N-acetylglucosamine enolpyruvate → NADP + UDP-MurNAc | cytosol | 1.1.1.158 | - | -

Subsystem: Amino sugar and nucleotide sugar metabolism